AGORA2 Salmonella enterica subsp enterica serovar Enteritidis str 607307 2: ROS detoxification
Organism: Salmonella enterica subsp enterica serovar Enteritidis str 607307 2
3 reactions and 7 genes.

reaction | equation | compartment | EC | gene rule | PMID
SPODM: Superoxide Dismutase | 2 proton + 2 superoxide => Hydrogen peroxide + O2 | cytosol | 1.15.1.1 | SEEE3072_RS39955 or SEEE3072_RS34185 or (SEEE3072_RS34145 or SEEE3072_RS38650) | -
THIORDXi: hydrogen peroxide reductase (thioredoxin) | Hydrogen peroxide + Reduced thioredoxin => 2 Water + Oxidized thioredoxin | cytosol | 1.11.1.7 | SEEE3072_RS37330 | -
r0010: Hydrogen-Peroxide:Hydrogen-Peroxide Oxidoreductase Ec:1.11.1.6 | 2 Hydrogen peroxide => 2 Water + O2 | cytosol | 1.11.1.6 | SEEE3072_RS34720 or SEEE3072_RS40225 | -